Arginine and proline metabolism in Veillonella sp. HPA0037
Subsystem of 1203593.0 (lanl/friendlyNets), a genome-scale metabolic model of Veillonella sp. HPA0037. It holds 16 reactions and 15 genes.
The model file names no subsystems; reactions are grouped by the subsystem or pathway that their identifiers have in BiGG, VMH, KEGG or MetaCyc, so a group may be only a fragment of its pathway.

1. L-ornithine carboxy-lyase (putrescine-forming) (rxn00470_c0), EC 4.1.1.17
   Ornithine + H+ -> Putrescine + CO2  (cytosol)
   Genes: EPD77200.1

2. carboxyspermidine:NADP+ oxidoreductase (rxn15947_c0), EC 1.5.1.-, 1.5.1.43
   NADPH + H+ + Putrescine + L-Aspartate4-semialdehyde -> H2O + NADP + (2S)-2-amino-5-[(3-aminopropyl)amino]pentanoate  (cytosol)

3. carboxyspermidine carboxy-lyase (spermidine-forming) (rxn15949_c0), EC 4.1.1.-, 4.1.1.96
   (2S)-2-amino-5-[(3-aminopropyl)amino]pentanoate + H+ -> CO2 + Spermidine  (cytosol)

4. N2-Acetyl-L-ornithine:2-oxoglutarate aminotransferase (rxn01637_c0), EC 2.6.1.11
   N-Acetylornithine + 2-Oxoglutarate <-> 2-Acetamido-5-oxopentanoate + L-Glutamate  (cytosol)
   Genes: EPD79613.1

5. ATP:L-glutamate 5-phosphotransferase (rxn00179_c0), EC 2.7.2.11
   L-Glutamate + ATP -> L-Glutamyl 5-phosphate + ADP  (cytosol)
   Genes: EPD80078.1

6. L-glutamate-5-semialdehyde:NADP+ 5-oxidoreductase (phosphorylating) (rxn02373_c0), EC 1.2.1.41
   NADPH + H+ + L-Glutamyl 5-phosphate -> L-Glutamate5-semialdehyde + NADP + Phosphate  (cytosol)
   Genes: EPD80079.1

7. L-glutamate 5-semialdehyde dehydratase (spontaneous) (rxn02374_c0)
   L-Glutamate5-semialdehyde -> H2O + H+ + 1-Pyrroline-5-carboxylate  (cytosol)

8. L-Proline:NADP+ 5-oxidoreductase (rxn00931_c0), EC 1.5.1.2
   NADP + L-Proline <-> 1-Pyrroline-5-carboxylate + NADPH + 2 H+  (cytosol)
   Genes: EPD77666.1

9. L-Proline:NAD+ 5-oxidoreductase (rxn00929_c0), EC 1.5.1.2
   NAD + L-Proline <-> NADH + 2 H+ + 1-Pyrroline-5-carboxylate  (cytosol)
   Genes: EPD77666.1

10. Acetyl-CoA:L-glutamate N-acetyltransferase (rxn00192_c0), EC 2.3.1.1
   Acetyl-CoA + L-Glutamate -> N-Acetyl-L-glutamate + CoA + H+  (cytosol)
   Genes: EPD79442.1 or EPD79464.1 or EPD79516.1

11. ATP:N-acetyl-L-glutamate 5-phosphotransferase (rxn01917_c0), EC 2.7.2.8
   ATP + N-Acetyl-L-glutamate <-> n-acetylglutamyl-phosphate + ADP  (cytosol)
   Genes: EPD79614.1

12. N-acetyl-L-glutamate-5-semialdehyde:NADP+ 5-oxidoreductase (phosphrylating) (rxn02465_c0), EC 1.2.1.38
   NADPH + H+ + n-acetylglutamyl-phosphate -> NADP + Phosphate + 2-Acetamido-5-oxopentanoate  (cytosol)
   Genes: EPD79615.1

13. 4-Guanidinobutanamide amidohydrolase (rxn02275_c0), EC 3.5.1.4
   4-Guanidinobutanamide + H2O -> 4-Guanidinobutanoate + NH3  (cytosol)
   Genes: EPD79266.1

14. L-arginine carboxy-lyase (agmatine-forming) (rxn00405_c0), EC 4.1.1.19
   L-Arginine + H+ -> Agmatine + CO2  (cytosol)
   Genes: EPD79876.1

15. Urea-1-carboxylate amidohydrolase (rxn00002_c0), EC 3.5.1.54
   Allophanate + H2O + 3 H+ -> 2 CO2 + 2 NH3  (cytosol)
   Genes: EPD79206.1 and EPD79205.1

16. Carbamoyl-phosphate:L-ornithine carbamoyltransferase (rxn01019_c0), EC 2.1.3.3
   Ornithine + Carbamoylphosphate -> Phosphate + H+ + Citrulline  (cytosol)
   Genes: EPD79616.1